Organism: Drosophila melanogaster
Category: Metabolite Pathway / Metabolic

Description
A triglyceride (TG, triacylglycerol, TAG, or triacylglyceride) is an ester derived from glycerol and three fatty acids. Triglycerides are the main constituents of body fat in humans and other animals, as well as vegetable fat (Wikipedia). De novo biosynthesis of triglycerides is also known as the phosphatidic acid pathway. All membrane-localized enzymes are coloured dark green in the image. First, dihydroxyacetone phosphate (or glycerone phosphate) from glycolysis is used by the cytoplasmic enzyme glycerol-3-phosphate dehydrogenase [NAD(+)] to synthesize sn-glycerol 3-phosphate. Second, the mitochondrial outer membrane enzyme glycerol-3-phosphate acyltransferase esterifies an acyl-group to the sn-1 position of sn-glycerol 3-phosphate to form 1-acyl-sn-glycerol 3-phosphate (lysophosphatidic acid or LPA). The next three steps are localized to the endoplasmic reticulum membrane. The enzyme 1-acyl-sn-glycerol-3-phosphate acyltransferase converts LPA into phosphatidic acid (1,2-diacyl-sn-glycerol 3-phosphate) by esterifying an acyl-group to the sn-2 position of the glycerol backbone. Next, phosphatidate phosphatase catalyzes the conversion of phosphatidic acid into diacylglycerol. Last, the enzyme diacylglycerol O-acyltransferase synthesizes triacylglycerol from diacylglycerol and a fatty acyl-CoA.

Reactions and transport
1. NADH + Dihydroxyacetone phosphate + Hydrogen Ion => NAD + Glycerol 3-phosphate; catalyst: Glycerol-3-phosphate dehydrogenase [NAD(+)], cytoplasmic (Gpdh)
2. Pentadecanoyl-CoA + Glycerol 3-phosphate => Coenzyme A + LPA(15:0/0:0); catalyst: BcDNA.GH07066 (mino)
3. Transport: LPA(15:0/0:0) [Mitochondrial Outer Membrane] => LPA(15:0/0:0) [Endoplasmic Reticulum Membrane]
4. Oleoyl-CoA + LPA(15:0/0:0) => Coenzyme A + PA(15:0/18:1(9Z)); catalyst: 1-acyl-sn-glycerol-3-phosphate acyltransferase (Agpat1)
5. Water + PA(15:0/18:1(9Z)) => DG(15:0/18:1(9Z)/0:0) + Phosphate; catalyst: Phosphatidate phosphatase (wun)
6. DG(15:0/18:1(9Z)/0:0) + Oleoyl-CoA => Coenzyme A + TG(15:0/18:1(9Z)/18:1(9Z))[iso3]; catalyst: O-acyltransferase (CG8112)

Linked pathways
Glycolysis via Dihydroxyacetone phosphate

Proteins
Putative phosphatidate phosphatase (wun, Q9V576); BcDNA.GH07066 (mino, Q9Y137); O-acyltransferase (CG8112, Q8MYW9); 1-acyl-sn-glycerol-3-phosphate acyltransferase (Agpat1, Q9VYJ4); Glycerol-3-phosphate dehydrogenase [NAD(+)], cytoplasmic (Gpdh, Q9VML0)

Metabolites
Coenzyme A; DG(15:0/18:1(9Z)/0:0); Dihydroxyacetone phosphate; Glycerol 3-phosphate; Hydrogen Ion; LPA(15:0/0:0); NAD; NADH; Oleoyl-CoA; PA(15:0/18:1(9Z)); Pentadecanoyl-CoA; Phosphate; TG(15:0/18:1(9Z)/18:1(9Z))[iso3]; Water

References
PMID 8944226, PMID 21676256, PMID 21985965, PMID 10731132, PMID 12537568, PMID 12537572, PMID 8985246

Pathway: De Novo Triacylglycerol Biosynthesis TG(15:0/18:1(9Z)/18:1(9Z)) (SMP0095914, PW096937)